One subsystem of DL (cumbof/muODE), a genome-scale metabolic model of an organism or community that the file does not name: 4 reactions and 1 gene.

1. Isopentenyl-diphosphate delta3-delta2-isomerase, EC 5.3.3.2
   Isopentenyldiphosphate <-> DMAPP  (cytosol)
   KEGG R01123; MetaNetX MNXR100796

2. Dimethylallyl-diphosphate:isopentenyl-diphosphate, EC 2.5.1.1
   Isopentenyldiphosphate + DMAPP <-> PPi + H+ + Geranyldiphosphate  (cytosol)
   Genes: CP102280_1_1467
   KEGG R01658; MetaNetX MNXR97512

3. Geranyl-diphosphate:isopentenyl-diphosphate geranyltrans-transferase, EC 2.5.1.10
   Isopentenyldiphosphate + Geranyldiphosphate -> PPi + H+ + Farnesyldiphosphate  (cytosol)
   Genes: CP102280_1_1467
   KEGG R02003; MetaNetX MNXR99634

4. Isopentenyl phosphate isomerase, EC 5.3.3.2
   Isopentenyl phosphate <-> DMAP  (cytosol)

Subsystem: bisabolene biosynthesis (engineered)